Inositol phosphate metabolism in Cutibacterium acnes HL001PA1
Subsystem of AGORA2 Cutibacterium acnes HL001PA1, a genome-scale metabolic model of Cutibacterium acnes HL001PA1, version 2.01. It holds 9 reactions and 14 genes.

reaction | equation | compartment | EC | gene rule | PMID
INS2D: inositol 2 dehydrogenase | myo-inositol + Nicotinamide adenine dinucleotide => 2-Inosose + proton + Nicotinamide adenine dinucleotide - reduced | cytosol | 1.1.1.18 | (HMPREF9603_RS00825 or HMPREF9603_RS00840 or WP_002513203.1 or HMPREF9603_RS00850) or WP_002513208.1 | -
2INSD: 2-Inosose dehydratase | 2-Inosose => D-2,3-Diketo 4-deoxy-epi-inositol + Water | cytosol | 4.2.1.44 | HMPREF9603_RS00830 | -
DKDID: D-2,3-Diketo 4-deoxy-epi-inositol dehydratase | D-2,3-Diketo 4-deoxy-epi-inositol + Water => 2-deoxy-5-keto-D-gluconic acid + proton | cytosol | 3.7.1 | HMPREF9603_RS00870 | -
5DGCLURI: 5-deoxy-glucuronate isomerase (EC 5.3.1.-) | 5-Deoxy glucuronic acid <=> 2-deoxy-5-keto-D-gluconic acid | cytosol | 5.3.1.30 | HMPREF9603_RS00875 or WP_002521220.1 | -
D5KGK: 2-Deoxy-5-Keto-D-gluconate kinase | ATP + 2-deoxy-5-keto-D-gluconic acid => ADP + 6-phosphonato-5-dehydro-2-deoxy-D-gluconate(3-) + proton | cytosol | 2.7.1.92 | (WP_002521220.1 or HMPREF9603_RS00875) and HMPREF9603_RS00885 | -
D5KGPA: 2-Deoxy-5-keto-D-gluconate 6-phosphate aldolase | 6-phosphonato-5-dehydro-2-deoxy-D-gluconate(3-) => Dihydroxyacetone phosphate + 3-oxopropanoate | cytosol | 4.1.2.29 | HMPREF9603_RS00880 | -
DKDID2: D-2,3-Dikety 4-deoxy-epi-inisitol dehydratase | D-2,3-Diketo 4-deoxy-epi-inositol + Water => 5-Deoxy glucuronic acid + proton | cytosol | 3.7.1.22 | HMPREF9603_RS00870 or HMPREF9603_RS01055 | -
MINOHPPH: myo-Inositol-hexakisphosphate 6-phosphohydrolase | Water + myo-inositol hexakisphosphate(12-) <=> myo-inositol 1,3,4,5,6-pentakisphosphate(10-) + hydrogenphosphate | cytosol | - | HMPREF9603_RS10340 | -
PMIPPT: ATP:1-phosphatidyl-1D-myo-inositol-4-phosphate 5-phosphotransferase | ATP + 1-phosphatidyl-1D-myo-inositol 4-phosphate(3-) <=> ADP + proton + phosphatidylinositol 4,5-bisphosphate | cytosol | - | WP_002513530.1 | -

Genes: HMPREF9603_RS00830, HMPREF9603_RS00875, WP_002521220.1, HMPREF9603_RS00885, HMPREF9603_RS00880, HMPREF9603_RS00870, HMPREF9603_RS01055, HMPREF9603_RS00825, HMPREF9603_RS00840, WP_002513203.1, HMPREF9603_RS00850, WP_002513208.1, HMPREF9603_RS10340, WP_002513530.1